# Pinene, camphor and geraniol degradation - Klebsiella sp. MPUS7
KEGG pathway klp00907
Organism: Klebsiella sp. MPUS7 (Prokaryotes > Bacteria > Enterobacteria > Klebsiella)
The steps and any description are KEGG's general ones. This genome's genes are matched to them by orthology.
Only part of this genome's gene assignments is listed here.
Class: Metabolism > Metabolism of terpenoids and polyketides

[Reactions]
7-Methyl-3-oxo-6-octenoyl-CoA => 5-Methylhex-4-enoyl-CoA. 7-Methyl-3-oxo-6-octenoyl-CoA + CoA <=> 5-Methylhex-4-enoyl-CoA + Acetyl-CoA (R08091, EC 2.3.1.16). Catalysed by acetyl-CoA acyltransferase: fadI (GUC22_07165), fadA (GUC22_25855).
(2E)-5-Methylhexa-2,4-dienoyl-CoA => 3-Hydroxy-5-methylhex-4-enoyl-CoA. (2E)-5-Methylhexa-2,4-dienoyl-CoA + H2O <=> 3-Hydroxy-5-methylhex-4-enoyl-CoA (R08093, EC 4.2.1.17). Catalysed by 3-hydroxyacyl-CoA dehydrogenase / enoyl-CoA hydratase / 3-hydroxybutyryl-CoA epimerase: fadJ (GUC22_07170); 3-hydroxyacyl-CoA dehydrogenase / enoyl-CoA hydratase / 3-hydroxybutyryl-CoA epimerase / enoyl-CoA isomerase: fadB (GUC22_25850).
3-Hydroxy-5-methylhex-4-enoyl-CoA => 5-Methyl-3-oxo-4-hexenoyl-CoA. 3-Hydroxy-5-methylhex-4-enoyl-CoA + NAD+ <=> 5-Methyl-3-oxo-4-hexenoyl-CoA + NADH + H+ (R08094, EC 1.1.1.35). Catalysed by 3-hydroxyacyl-CoA dehydrogenase / enoyl-CoA hydratase / 3-hydroxybutyryl-CoA epimerase: fadJ; 3-hydroxyacyl-CoA dehydrogenase / enoyl-CoA hydratase / 3-hydroxybutyryl-CoA epimerase / enoyl-CoA isomerase: fadB.
5-Methyl-3-oxo-4-hexenoyl-CoA => 3-Methylcrotonyl-CoA. 5-Methyl-3-oxo-4-hexenoyl-CoA + CoA <=> 3-Methylcrotonyl-CoA + Acetyl-CoA (R08095, EC 2.3.1.16). Catalysed by acetyl-CoA acyltransferase: fadI, fadA.
cis-2-Methyl-5-isopropylhexa-2,5-dienoyl-CoA => 3-Hydroxy-2,6-dimethyl-5-methylene-heptanoyl-CoA. cis-2-Methyl-5-isopropylhexa-2,5-dienoyl-CoA + H2O <=> 3-Hydroxy-2,6-dimethyl-5-methylene-heptanoyl-CoA (R06411, EC 4.2.1.17). Catalysed by 3-hydroxyacyl-CoA dehydrogenase / enoyl-CoA hydratase / 3-hydroxybutyryl-CoA epimerase: fadJ; 3-hydroxyacyl-CoA dehydrogenase / enoyl-CoA hydratase / 3-hydroxybutyryl-CoA epimerase / enoyl-CoA isomerase: fadB.
trans-2-Methyl-5-isopropylhexa-2,5-dienoyl-CoA => 3-Hydroxy-2,6-dimethyl-5-methylene-heptanoyl-CoA. trans-2-Methyl-5-isopropylhexa-2,5-dienoyl-CoA + H2O <=> 3-Hydroxy-2,6-dimethyl-5-methylene-heptanoyl-CoA (R06412, EC 4.2.1.17). Catalysed by 3-hydroxyacyl-CoA dehydrogenase / enoyl-CoA hydratase / 3-hydroxybutyryl-CoA epimerase: fadJ; 3-hydroxyacyl-CoA dehydrogenase / enoyl-CoA hydratase / 3-hydroxybutyryl-CoA epimerase / enoyl-CoA isomerase: fadB.
